model_spneumoniaeR6 (BioSystemsUM/biomeneco): Glycerophospholipid metabolism
Organism: an organism or community that the file does not name
9 reactions and 8 genes.

- ATP + Choline -> Choline phosphate + ADP in the cytoplasmic. ATP+Choline=>ADP+Cholinephosphate (EC 2.7.1.32), encoded by pck. KEGG R01021.
- H+ + Glycerone phosphate + NADPH -> NADP+ + sn-Glycerol 3-phosphate in the cytoplasmic. Glyceronephosphate+NADPH+H+=>sn-Glycerol3-phosphate+NADP+ (EC 1.1.1.94), encoded by spr0218 or gpsA. KEGG R00844.
- CDP-diacylglycerol + sn-Glycerol 3-phosphate -> CMP + Phosphatidylglycerophosphate in the cytoplasmic. CDP-diacylglycerol+sn-Glycerol3-phosphate=>CMP+Phosphatidylglycerophosphate (EC 2.7.8.5), encoded by pgsA. KEGG R01801.
- H2O + Phosphatidylglycerophosphate -> Phosphatidylglycerol + Orthophosphate in the cytoplasmic. Phosphatidylglycerophosphate+H2O=>Phosphatidylglycerol+Orthophosphate (EC 3.1.3.27), encoded by spr1189. KEGG R02029.
- CDP-diacylglycerol + Phosphatidylglycerol -> CMP + Cardiolipin in the cytoplasmic. Phosphatidylglycerol+CDP-diacylglycerol=>Cardiolipin+CMP, no gene assigned. KEGG R02030.
- 2 Phosphatidylglycerol -> Glycerol + Cardiolipin in the cytoplasmic. 2phosphatidylglycerol=>cardiolipin+glycerol, encoded by spr0180. KEGG R07390.
- 1,2-Diacyl-sn-glycerol + ATP -> Phosphatidate + ADP in the cytoplasmic. ATP+1,2-Diacyl-sn-glycerol=>ADP+Phosphatidate (EC 2.7.1.107), encoded by dgkA. KEGG R02240.
- CTP + Phosphatidate -> CDP-diacylglycerol + Diphosphate in the cytoplasmic. CTP+Phosphatidate=>Diphosphate+CDP-diacylglycerol (EC 2.7.7.41), encoded by cdsA. KEGG R01799.
- NADH + H+ + Glycerone phosphate -> sn-Glycerol 3-phosphate + NAD+ in the cytoplasmic. Glyceronephosphate+NADH+H+=>sn-Glycerol3-phosphate+NAD+ (EC 1.1.1.8, 1.1.1.94), encoded by spr0218 or gpsA. KEGG R00842.